585528.19 (emmamglass/Gardnerella_Pangenome): Exchange and demand reactions
Organism: Gardnerella vaginalis ATCC 14018 = JCM 11026
44 reactions.

Boundary reactions, extracellular, both ways: Mg; TPP; K+; Dethiobiotin; Fe2+; Manganese(IV) oxide; Tetrathionate; Na+; Ca2+; 4MOP; 3MOP; Co3+; FADH2; L-Histidine; Mn2+; Squalene 2,3-oxide; H+; methymenaquinol 7; Phosphate; Ubiquinone-8; L-Alanine; L-Arginine; L-Asparagine; L-Aspartate; L-Cysteine; L-Glutamine; L-Glutamate; Glycine; L-Isoleucine; L-Leucine; L-Lysine; L-Methionine; L-Phenylalanine; L-Proline; L-Serine; L-Threonine; L-Tryptophan; L-Tyrosine; L-Valine; D-Glucose; Co2+; Cl-; Histidine.
Boundary reactions, cytosol, leaves the system: Biomass.